Tryptophan metabolism in Streptococcus mutans TCI 86
Subsystem of AGORA2 Streptococcus mutans TCI 86, a genome-scale metabolic model of Streptococcus mutans TCI 86, version 2.01. It holds 14 reactions and 12 genes.

- 5-hydroxy-L-tryptophan + H+ -> CO2 + Serotonin in the cytosol. 5-Hydroxy-L-Tryptophan Decarboxy-Lyase (EC 4.1.1.28), encoded by K5I_RS0103105 or ppc. MetaNetX MNXR95078.
- 5-hydroxykynurenine + H+ -> 5-Hydroxykynurenamine + CO2 in the cytosol. 5-Hydroxykynurenamine Decarboxy-Lyase (EC 4.1.1.28), encoded by K5I_RS0103105 or ppc. MetaNetX MNXR279.
- 2 Acetyl-CoA <-> Acetoacetyl-CoA + CoA in the cytosol. Acetyl Coenzyme A C-Acetyltransferase (EC 2.3.1.9), no gene assigned. Rhea 21039; KEGG R00238; MetaNetX MNXR95194.
- chorismate + L-glutamine -> anthranilate + L-glutamate + H+ + Pyruvate in the cytosol. anthranilate synthase (EC 4.1.3.27), encoded by K5I_RS0102325 and K5I_RS0102330. MetaNetX MNXR32743.
- anthranilate + 5-Phospho-alpha-D-ribose 1-diphosphate -> Diphosphate + N-(5-Phospho-D-ribosyl)anthranilate in the cytosol. anthranilate phosphoribosyltransferase (EC 2.4.2.18), encoded by K5I_RS0102335 or trpD. MetaNetX MNXR68365.
- N-(5-Phospho-D-ribosyl)anthranilate <-> 1-(2-Carboxyphenylamino)-1-deoxy-D-ribulose 5-phosphate in the cytosol. phosphoribosylanthranilate isomerase (EC 5.3.1.24), encoded by K5I_RS0102345. MetaNetX MNXR4422.
- 1-(2-Carboxyphenylamino)-1-deoxy-D-ribulose 5-phosphate + H+ -> C-(3-Indolyl)-glycerol 3-phosphate + CO2 + H2O in the cytosol. indole-3-glycerol-phosphate synthase (EC 4.1.1.48), encoded by K5I_RS0102340. MetaNetX MNXR3091.
- C-(3-Indolyl)-glycerol 3-phosphate + L-serine -> Glyceraldehyde 3-phosphate + H2O + L-tryptophan in the cytosol. tryptophan synthase (indoleglycerol phosphate) (EC 4.2.1.20), encoded by K5I_RS0102355 and K5I_RS0102350. MetaNetX MNXR7565.
- C-(3-Indolyl)-glycerol 3-phosphate <-> Glyceraldehyde 3-phosphate + Indole in the cytosol. (1S,2R)-1-C-(indol-3-yl)glycerol 3-phosphate (EC 4.2.1.20), encoded by K5I_RS0102350 and K5I_RS0102355. MetaNetX MNXR9546.
- Indole + L-serine -> H2O + L-tryptophan in the cytosol. tryptophan synthase (indole) (EC 4.2.1.122, 4.2.1.20), encoded by K5I_RS0102355 and K5I_RS0102350.
- H+ + L-tryptophan -> CO2 + Tryptamine in the cytosol. L-Tryptophan Decarboxy-Lyase (EC 4.1.1.28), encoded by K5I_RS0103105 or ppc. Rhea 30342; KEGG R00685; MetaNetX MNXR101250.
- chorismate + Ammonium -> anthranilate + H2O + H+ + Pyruvate in the cytosol. anthranilate synthase 2 (EC 4.1.3.27), encoded by K5I_RS0102325 and K5I_RS0102330. MetaNetX MNXR81688.
- 5-(beta-Formylethyl)-4,6-dihydroxypicolinate + H2O + NADP+ <-> 5-(beta-Carboxyethyl)-4,6-dihydroxypicolinate + 2 H+ + NADPH in the cytosol. 5-(2-Formylethyl)-4,6-dihydroxypicolinate: NADP+ Oxidoreductase, encoded by WP_002264294.1 or K5I_RS0104315.
- 5-(beta-Formylethyl)-4,6-dihydroxypicolinate + H2O + NAD+ <-> 5-(beta-Carboxyethyl)-4,6-dihydroxypicolinate + 2 H+ + NADH in the cytosol. 5-(2-Formylethyl)-4,6-dihydroxypicolinate: NAD+ Oxidoreductase, encoded by WP_002264294.1 or K5I_RS0104315.